RNA degradation - Paenibacillus sp. FSL H7-0737
KEGG pathway paej03018
Organism: Paenibacillus sp. FSL H7-0737 (Prokaryotes > Bacteria > Bacilli > Paenibacillus)
Genes are placed on KEGG's reference pathway by orthology. The organism may not use every step.
Class: Genetic Information Processing > Folding, sorting and degradation

[Genes]
eno (H70737_01015): enolase [K01689; EC 4.2.1.11]
H70737_18565: polynucleotide phosphorylase [K00962; EC 2.7.7.8]
H70737_18415: DEAD/DEAH box helicase [K11927; EC 5.6.2.7]
H70737_01025: ribonuclease R [K12573; EC 3.1.13.1]
H70737_25330: DEAD/DEAH box helicase [K05592; EC 5.6.2.7]
H70737_10220: DEAD/DEAH box helicase [K05592; EC 5.6.2.7]
H70737_28675: RNA helicase [K05592; EC 5.6.2.7]
H70737_09950: RNA helicase [K05592; EC 5.6.2.7]
H70737_06490: ATP-dependent DNA helicase RecQ [K03654; EC 5.6.2.4]
H70737_00685: transcription termination factor Rho [K03628]
H70737_18440: ribonuclease [K18682; EC 3.1.-.-]
H70737_14070: ribonuclease J [K12574; EC 3.1.-.-]
H70737_18525: ribonuclease J [K12574; EC 3.1.-.-]
H70737_10195: 6-phosphofructokinase [K00850; EC 2.7.1.11]
dnaK (H70737_23605): molecular chaperone DnaK [K04043]
groEL (H70737_05150): molecular chaperone GroEL [K04077; EC 5.6.1.7]
H70737_12150: RNA chaperone Hfq [K03666]
H70737_16980: RNA-binding protein Hfq [K03666]
